A KEGG organism pathway
Organism: Acinetobacter chenhuanii (Prokaryotes > Bacteria > other Gammaproteobacteria > Acinetobacter)
Genes are placed on KEGG's reference pathway by orthology. The organism may not use every step.
Only part of this genome's gene assignments is listed here.

Reaction sequence 1 (genes listed for only part of it)
(1) D-Fructose 6-phosphate + D-Glyceraldehyde 3-phosphate <=> D-Erythrose 4-phosphate + D-Xylulose 5-phosphate (R01067, EC 2.2.1.1). Catalysed by transketolase: tkt (ABLB96_12830).
(2) D-Erythrose 4-phosphate + D-Fructose 6-phosphate <=> Sedoheptulose 7-phosphate + D-Glyceraldehyde 3-phosphate. Sedoheptulose 7-phosphate + D-Glyceraldehyde 3-phosphate <=> D-Erythrose 4-phosphate + D-Fructose 6-phosphate (R08575, EC 2.2.1.2). Catalysed by transaldolase: tal (ABLB96_09740).
(3) Sedoheptulose 7-phosphate + D-Glyceraldehyde 3-phosphate <=> D-Ribose 5-phosphate + D-Xylulose 5-phosphate (R01641, EC 2.2.1.1). Catalysed by transketolase: tkt.
(4) D-Xylulose 5-phosphate <=> D-Ribulose 5-phosphate. Reaction R01529.
(5) D-Ribulose 5-phosphate <=> D-Ribose 5-phosphate. D-Ribose 5-phosphate <=> D-Ribulose 5-phosphate (R01056, EC 5.3.1.6). Catalysed by ribose 5-phosphate isomerase A: rpiA (ABLB96_10430).

Reaction sequence 2 (genes listed for only part of it)
(1) beta-D-Glucose 6-phosphate <=> D-Glucono-1,5-lactone 6-phosphate. Reaction R02736 or R10907.
(2) D-Glucono-1,5-lactone 6-phosphate <=> 6-Phospho-D-gluconate. Reaction R02035.
(3) 6-Phospho-D-gluconate <=> D-Ribulose 5-phosphate. Reaction R01528 or R10221.
(4) D-Ribulose 5-phosphate <=> D-Xylulose 5-phosphate. Reaction R01529.
(5) From the product of step 3: D-Ribulose 5-phosphate <=> D-Ribose 5-phosphate. Reaction R01056 (rpiA), as in step 5 of reaction sequence 1.
(6) D-Ribose 5-phosphate + D-Xylulose 5-phosphate <=> Sedoheptulose 7-phosphate + D-Glyceraldehyde 3-phosphate. Reaction R01641 (tkt), as in step 3 of reaction sequence 1.
(7) Sedoheptulose 7-phosphate + D-Glyceraldehyde 3-phosphate <=> D-Erythrose 4-phosphate + D-Fructose 6-phosphate. Reaction R08575 (tal), as in step 2 of reaction sequence 1.
(8) D-Erythrose 4-phosphate + D-Xylulose 5-phosphate <=> D-Fructose 6-phosphate + D-Glyceraldehyde 3-phosphate. Reaction R01067 (tkt), as in step 1 of reaction sequence 1.
(9) D-Fructose 6-phosphate <=> alpha-D-Glucose 6-phosphate. alpha-D-Glucose 6-phosphate <=> D-Fructose 6-phosphate (R13199, EC 5.3.1.9). Catalysed by glucose-6-phosphate isomerase: pgi (ABLB96_03055).
(10) alpha-D-Glucose 6-phosphate <=> beta-D-Glucose 6-phosphate (R02739, EC 5.3.1.9). Catalysed by glucose-6-phosphate isomerase: pgi.

Reaction sequence 3 (genes listed for only part of it)
(1) Catechol <=> cis,cis-Muconate. Catechol + Oxygen <=> cis,cis-Muconate (R00817, EC 1.13.11.1). Catalysed by catechol 1,2-dioxygenase: catA (ABLB96_10780).
(2) cis,cis-Muconate <=> (S)-5-Oxo-2,5-dihydrofuran-2-acetate. Reaction R06989.
(3) (S)-5-Oxo-2,5-dihydrofuran-2-acetate <=> 2-Oxo-2,3-dihydrofuran-5-acetate (R06990, EC 5.3.3.4). Catalysed by muconolactone D-isomerase: catC (ABLB96_10785).
(4) 2-Oxo-2,3-dihydrofuran-5-acetate <=> 3-Oxoadipate. 2-Oxo-2,3-dihydrofuran-5-acetate + H2O <=> 3-Oxoadipate (R02991, EC 3.1.1.24). Catalysed by 3-oxoadipate enol-lactonase: pcaD (ABLB96_10580), pcaD (ABLB96_10760).

Reaction sequence 4 (genes listed for only part of it)
(1) beta-D-Glucose 6-phosphate <=> D-Glucono-1,5-lactone 6-phosphate. Reaction R02736.
(2) D-Glucono-1,5-lactone 6-phosphate <=> 6-Phospho-D-gluconate. Reaction R02035.
(3) 6-Phospho-D-gluconate <=> 2-Dehydro-3-deoxy-6-phospho-D-gluconate. 6-Phospho-D-gluconate <=> 2-Dehydro-3-deoxy-6-phospho-D-gluconate + H2O (R02036, EC 4.2.1.12). Catalysed by phosphogluconate dehydratase: edd (ABLB96_05145).
(4) 2-Dehydro-3-deoxy-6-phospho-D-gluconate <=> D-Glyceraldehyde 3-phosphate + Pyruvate (R05605, EC 4.1.2.14). Catalysed by 2-dehydro-3-deoxyphosphogluconate aldolase / (4S)-4-hydroxy-2-oxoglutarate aldolase: eda (ABLB96_05150).

Further reactions
- Acetyl-CoA <=> Malonyl-CoA. ATP + Acetyl-CoA + HCO3- <=> ADP + Orthophosphate + Malonyl-CoA (R00742, EC 6.4.1.2). Catalysed by acetyl-CoA carboxylase, biotin carboxylase subunit: accC (ABLB96_09905); acetyl-CoA carboxylase carboxyl transferase subunit beta: accD (ABLB96_17960); acetyl-CoA carboxylase biotin carboxyl carrier protein: accB (ABLB96_09910).
- 3-Hydroxypropionyl-CoA <=> Propenoyl-CoA. 3-Hydroxypropionyl-CoA <=> Propenoyl-CoA + H2O (R03045, EC 4.2.1.17). Catalysed by 3-hydroxyacyl-CoA dehydrogenase / enoyl-CoA hydratase / 3-hydroxybutyryl-CoA epimerase: ABLB96_17890; 3-hydroxyacyl-CoA dehydrogenase / enoyl-CoA hydratase / 3-hydroxybutyryl-CoA epimerase / enoyl-CoA isomerase: fadB (ABLB96_04190).
- Succinate <=> Fumarate. Quinone + Succinate <=> Hydroquinone + Fumarate (R02164, EC 1.3.5.1). Catalysed by succinate dehydrogenase flavoprotein subunit: sdhA (ABLB96_17135); succinate dehydrogenase membrane anchor subunit: sdhD (ABLB96_17140).
- Fumarate <=> (S)-Malate. (S)-Malate <=> Fumarate + H2O (R01082, EC 4.2.1.2). Catalysed by fumarate hydratase, class II: fumC (ABLB96_10030).
- Crotonoyl-CoA <=> (S)-3-Hydroxybutanoyl-CoA. (S)-3-Hydroxybutanoyl-CoA <=> Crotonoyl-CoA + H2O (R03026, EC 4.2.1.17). Catalysed by 3-hydroxyacyl-CoA dehydrogenase / enoyl-CoA hydratase / 3-hydroxybutyryl-CoA epimerase: ABLB96_17890; 3-hydroxyacyl-CoA dehydrogenase / enoyl-CoA hydratase / 3-hydroxybutyryl-CoA epimerase / enoyl-CoA isomerase: fadB.
- (S)-3-Hydroxybutanoyl-CoA <=> Acetoacetyl-CoA. (S)-3-Hydroxybutanoyl-CoA + NAD+ <=> Acetoacetyl-CoA + NADH + H+ (R01975, EC 1.1.1.35). Catalysed by 3-hydroxyacyl-CoA dehydrogenase / enoyl-CoA hydratase / 3-hydroxybutyryl-CoA epimerase: ABLB96_17890; 3-hydroxyacyl-CoA dehydrogenase / enoyl-CoA hydratase / 3-hydroxybutyryl-CoA epimerase / enoyl-CoA isomerase: fadB.
- Acetoacetyl-CoA <=> Acetyl-CoA. 2 Acetyl-CoA <=> CoA + Acetoacetyl-CoA (R00238, EC 2.3.1.16). Catalysed by acetyl-CoA acyltransferase: fadA (ABLB96_04185).
- Phosphoenolpyruvate <=> Oxaloacetate. Orthophosphate + Oxaloacetate <=> H2O + Phosphoenolpyruvate + CO2 (R00345, EC 4.1.1.31). Catalysed by phosphoenolpyruvate carboxylase: ppc (ABLB96_02470).
- Succinate <=> Succinyl-CoA. ATP + Succinate + CoA <=> ADP + Orthophosphate + Succinyl-CoA (R00405, EC 6.2.1.5). Catalysed by succinyl-CoA synthetase alpha subunit: sucD (ABLB96_17100); succinyl-CoA synthetase beta subunit: sucC (ABLB96_17105).
- Oxaloacetate + Acetyl-CoA <=> Citrate. Citrate + CoA <=> Acetyl-CoA + H2O + Oxaloacetate (R00351, EC 2.3.3.1, 2.3.3.5). Catalysed by citrate synthase: gltA (ABLB96_17150); 2-methylcitrate synthase: prpC (ABLB96_03110).
- 2-Oxoglutarate <=> L-Glutamate. L-Glutamate + NADP+ + H2O <=> 2-Oxoglutarate + Ammonia + NADPH + H+ (R00248, EC 1.4.1.13, 1.4.1.3, 1.4.1.4). Catalysed by glutamate dehydrogenase (NAD(P)+): ABLB96_00815; glutamate dehydrogenase (NADP+): gdhA (ABLB96_07765); glutamate synthase (NADPH) large chain: gltB (ABLB96_01080).
- 3-Phospho-D-glyceroyl phosphate <=> D-Glyceraldehyde 3-phosphate. D-Glyceraldehyde 3-phosphate + Orthophosphate + NAD+ <=> 3-Phospho-D-glyceroyl phosphate + NADH + H+ (R01061, EC 1.2.1.12). Catalysed by glyceraldehyde 3-phosphate dehydrogenase (phosphorylating): gap (ABLB96_08360).
- D-Glyceraldehyde 3-phosphate <=> Glycerone phosphate (R01015, EC 5.3.1.1). Catalysed by triosephosphate isomerase (TIM): tpiA (ABLB96_04335).
- Glycine <=> L-Serine. 5,10-Methylenetetrahydrofolate + Glycine + H2O <=> Tetrahydrofolate + L-Serine (R00945, EC 2.1.2.1). Catalysed by glycine hydroxymethyltransferase: glyA (ABLB96_14530).
- 5-Carboxy-2-pentenoyl-CoA <=> (3S)-3-Hydroxyadipyl-CoA. 5-Carboxy-2-pentenoyl-CoA + H2O <=> (3S)-3-Hydroxyadipyl-CoA (R06942, EC 4.2.1.17). Catalysed by 3-hydroxyacyl-CoA dehydrogenase / enoyl-CoA hydratase / 3-hydroxybutyryl-CoA epimerase: ABLB96_17890; 3-hydroxyacyl-CoA dehydrogenase / enoyl-CoA hydratase / 3-hydroxybutyryl-CoA epimerase / enoyl-CoA isomerase: fadB.
- (3S)-3-Hydroxyadipyl-CoA <=> 3-Oxoadipyl-CoA. (3S)-3-Hydroxyadipyl-CoA + NAD+ <=> 3-Oxoadipyl-CoA + NADH + H+ (R06941, EC 1.1.1.35). Catalysed by 3-hydroxyacyl-CoA dehydrogenase / enoyl-CoA hydratase / 3-hydroxybutyryl-CoA epimerase: ABLB96_17890; 3-hydroxyacyl-CoA dehydrogenase / enoyl-CoA hydratase / 3-hydroxybutyryl-CoA epimerase / enoyl-CoA isomerase: fadB.
- 3-Oxoadipyl-CoA <=> Succinyl-CoA. Succinyl-CoA + Acetyl-CoA <=> CoA + 3-Oxoadipyl-CoA (R00829, EC 2.3.1.16, 2.3.1.174). Catalysed by acetyl-CoA acyltransferase: fadA; 3-oxoadipyl-CoA thiolase: pcaF (ABLB96_10570), pcaF (ABLB96_10765).
- Benzoate <=> (1R,6S)-1,6-Dihydroxycyclohexa-2,4-diene-1-carboxylate. Benzoate + NADH + H+ + Oxygen <=> (1R,6S)-1,6-Dihydroxycyclohexa-2,4-diene-1-carboxylate + NAD+ (R05621, EC 1.14.12.10). Catalysed by benzoate/toluate 1,2-dioxygenase subunit alpha: benA (ABLB96_08555); benzoate/toluate 1,2-dioxygenase reductase component: benC (ABLB96_08545).
- Toluate <=> cis-1,2-Dihydroxy-4-methylcyclohexa-3,5-diene-1-carboxylate. Toluate + Oxygen + NADH + H+ <=> cis-1,2-Dihydroxy-4-methylcyclohexa-3,5-diene-1-carboxylate + NAD+ (R05290, EC 1.14.12.-). Catalysed by benzoate/toluate 1,2-dioxygenase subunit alpha: benA; benzoate/toluate 1,2-dioxygenase reductase component: benC.
- o-Toluate <=> 1,2-Dihydroxy-6-methylcyclohexa-3,5-dienecarboxylate. o-Toluate + Oxygen + NADH + H+ <=> 1,2-Dihydroxy-6-methylcyclohexa-3,5-dienecarboxylate + NAD+ (R05428, EC 1.14.12.-). Catalysed by benzoate/toluate 1,2-dioxygenase subunit alpha: benA; benzoate/toluate 1,2-dioxygenase reductase component: benC.
- m-Methylbenzoate <=> 1,6-Dihydroxy-5-methylcyclohexa-2,4-dienecarboxylate. m-Methylbenzoate + NADH + Oxygen + H+ <=> 1,6-Dihydroxy-5-methylcyclohexa-2,4-dienecarboxylate + NAD+ (R05665, EC 1.14.12.-). Catalysed by benzoate/toluate 1,2-dioxygenase subunit alpha: benA; benzoate/toluate 1,2-dioxygenase reductase component: benC.
- Acetyl phosphate <=> Acetyl-CoA. Acetyl-CoA + Orthophosphate <=> CoA + Acetyl phosphate (R00230, EC 2.3.1.8). Catalysed by phosphate acetyltransferase: pta (ABLB96_05135).
- 10-Formyltetrahydrofolate <=> 5,10-Methenyltetrahydrofolate. 5,10-Methenyltetrahydrofolate + H2O <=> 10-Formyltetrahydrofolate + H+ (R01655, EC 3.5.4.9). Catalysed by methylenetetrahydrofolate dehydrogenase (NADP+) / methenyltetrahydrofolate cyclohydrolase: folD (ABLB96_16955).
- 5,10-Methenyltetrahydrofolate <=> 5,10-Methylenetetrahydrofolate. 5,10-Methylenetetrahydrofolate + NADP+ <=> 5,10-Methenyltetrahydrofolate + NADPH (R01220, EC 1.5.1.5). Catalysed by methylenetetrahydrofolate dehydrogenase (NADP+) / methenyltetrahydrofolate cyclohydrolase: folD.
- 5,10-Methylenetetrahydrofolate <=> 5-Methyltetrahydrofolate. 5-Methyltetrahydrofolate + NAD+ <=> 5,10-Methylenetetrahydrofolate + NADH + H+ (R07168, EC 1.5.1.54). Catalysed by methylenetetrahydrofolate reductase (NADH): metF (ABLB96_15315).
- L-Aspartate <=> 4-Phospho-L-aspartate. ATP + L-Aspartate <=> ADP + 4-Phospho-L-aspartate (R00480, EC 2.7.2.4). Catalysed by aspartate kinase: ABLB96_08350.
- 4-Phospho-L-aspartate <=> L-Aspartate 4-semialdehyde. L-Aspartate 4-semialdehyde + Orthophosphate + NADP+ <=> 4-Phospho-L-aspartate + NADPH + H+ (R02291, EC 1.2.1.11). Catalysed by aspartate-semialdehyde dehydrogenase: asd (ABLB96_04855).
- 3-Oxopropanoate <=> Acetyl-CoA. 3-Oxopropanoate + CoA + NAD+ <=> Acetyl-CoA + CO2 + NADH + H+ (R00705, EC 1.2.1.18, 1.2.1.27). Catalysed by malonate-semialdehyde dehydrogenase (acetylating) / methylmalonate-semialdehyde dehydrogenase: ABLB96_14115.
- 3-Oxopropanoate <=> Acetyl-CoA. 3-Oxopropanoate + CoA + NADP+ <=> Acetyl-CoA + CO2 + NADPH + H+ (R00706, EC 1.2.1.18). Catalysed by malonate-semialdehyde dehydrogenase (acetylating) / methylmalonate-semialdehyde dehydrogenase: ABLB96_14115.
- Sulfate <=> Adenylyl sulfate. ATP + Sulfate <=> Diphosphate + Adenylyl sulfate (R00529, EC 2.7.7.4). Catalysed by sulfate adenylyltransferase subunit 2: cysD (ABLB96_07625).
- Nitrite <=> Ammonia. Ammonia + 3 NAD+ + 2 H2O <=> Nitrite + 3 NADH + 3 H+ (R00787, EC 1.7.1.4). Catalysed by nitrite reductase [NAD(P)H] large subunit: nirD (ABLB96_09945).
- Nitrite <=> Ammonia. Ammonia + 3 NADP+ + 2 H2O <=> Nitrite + 3 NADPH + 3 H+ (R00789, EC 1.7.1.4). Catalysed by nitrite reductase [NAD(P)H] large subunit: nirD.
- Anthranilate <=> Catechol. Anthranilate + Oxygen + NADH + H+ <=> Catechol + Ammonia + CO2 + NAD+ (R00823, EC 1.14.12.1). Catalysed by anthranilate 1,2-dioxygenase (deaminating, decarboxylating) large subunit: antA (ABLB96_11790).
- Anthranilate <=> Catechol. Anthranilate + Oxygen + NADPH + H+ <=> Catechol + Ammonia + CO2 + NADP+ (R00825, EC 1.14.12.1). Catalysed by anthranilate 1,2-dioxygenase (deaminating, decarboxylating) large subunit: antA.
- 2-Methylcitrate <=> 2-Methyl-trans-aconitate. 2-Methylcitrate <=> 2-Methyl-trans-aconitate + H2O (R11263, EC 4.2.1.117). Catalysed by 2-methylcitrate dehydratase (2-methyl-trans-aconitate forming): acnD (ABLB96_03115).
- 2-Methyl-trans-aconitate <=> (Z)-But-2-ene-1,2,3-tricarboxylate (R11264, EC 5.3.3.-). Catalysed by 2-methylaconitate isomerase: prpF (ABLB96_17410).
- Fumarate + Acetoacetate <=> 4-Fumarylacetoacetate. Acetoacetate + Fumarate <=> 4-Fumarylacetoacetate + H2O (R01364, EC 3.7.1.2). Catalysed by fumarylacetoacetase: fahA (ABLB96_02290).
- Pyruvate <=> Acetyl-CoA. Pyruvate + CoA + NAD+ <=> Acetyl-CoA + CO2 + NADH + H+ (R00209, EC 1.2.1.104). Catalysed by pyruvate dehydrogenase E1 component: aceE (ABLB96_01845).
- 4-Methylcatechol <=> 3-Methyl-cis,cis-hexadienedioate. 4-Methylcatechol + Oxygen <=> 3-Methyl-cis,cis-hexadienedioate (R05299, EC 1.13.11.1). Catalysed by catechol 1,2-dioxygenase: catA.
- L-Glutamate <=> L-Glutamine. 2 L-Glutamate + NADP+ <=> L-Glutamine + 2-Oxoglutarate + NADPH + H+ (R00114, EC 1.4.1.13). Catalysed by glutamate synthase (NADPH) large chain: gltB.
- L-Glutamate <=> 2-Oxoglutarate. L-Glutamate + NAD+ + H2O <=> 2-Oxoglutarate + Ammonia + NADH + H+ (R00243, EC 1.4.1.3). Catalysed by glutamate dehydrogenase (NAD(P)+): ABLB96_00815.
- 2-Oxoglutarate <=> Succinyl-CoA. 2-Oxoglutarate + CoA + NAD+ <=> Succinyl-CoA + CO2 + NADH + H+ (R08549, EC 1.2.1.105). Catalysed by 2-oxoglutarate dehydrogenase E2 component (dihydrolipoamide succinyltransferase): odhB (ABLB96_17115).
- 4-Aminobutanoate <=> Succinate semialdehyde. 4-Aminobutanoate + 2-Oxoglutarate <=> Succinate semialdehyde + L-Glutamate (R01648, EC 2.6.1.19). Catalysed by 4-aminobutyrate aminotransferase: gabT (ABLB96_01610).
- L-Glutamate <=> L-Glutamyl-tRNA(Glu). tRNA(Glu) + L-Glutamate + ATP <=> L-Glutamyl-tRNA(Glu) + Diphosphate + AMP (R05578, EC 6.1.1.17). Catalysed by glutamyl-tRNA synthetase: gltX (ABLB96_01180).
- L-Glutamyl-tRNA(Glu) <=> (S)-4-Amino-5-oxopentanoate. L-Glutamyl-tRNA(Glu) + NADPH + H+ <=> (S)-4-Amino-5-oxopentanoate + tRNA(Glu) + NADP+ (R04109, EC 1.2.1.70). Catalysed by glutamyl-tRNA reductase: hemA (ABLB96_06730).
- 5-Aminolevulinate <=> Porphobilinogen. 2 5-Aminolevulinate <=> Porphobilinogen + 2 H2O (R00036, EC 4.2.1.24). Catalysed by porphobilinogen synthase: hemB (ABLB96_07070).
- Porphobilinogen <=> Hydroxymethylbilane. 4 Porphobilinogen + H2O <=> Hydroxymethylbilane + 4 Ammonia (R00084, EC 2.5.1.61). Catalysed by hydroxymethylbilane synthase: hemC (ABLB96_03980).
- Uroporphyrinogen III <=> Precorrin 2. 2 S-Adenosyl-L-methionine + Uroporphyrinogen III <=> 2 S-Adenosyl-L-homocysteine + Precorrin 2 (R03194, EC 2.1.1.107). Catalysed by uroporphyrin-III C-methyltransferase / precorrin-2 dehydrogenase / sirohydrochlorin ferrochelatase: cysG (ABLB96_17220).
- Precorrin 2 <=> Sirohydrochlorin. Precorrin 2 + NAD+ <=> Sirohydrochlorin + NADH + H+ (R03947, EC 1.3.1.76). Catalysed by uroporphyrin-III C-methyltransferase / precorrin-2 dehydrogenase / sirohydrochlorin ferrochelatase: cysG.
- D-Ribose 5-phosphate <=> 5-Phospho-alpha-D-ribose 1-diphosphate. ATP + D-Ribose 5-phosphate <=> AMP + 5-Phospho-alpha-D-ribose 1-diphosphate (R01049, EC 2.7.6.1). Catalysed by ribose-phosphate pyrophosphokinase: ABLB96_11250.
- L-Serine <=> O-Acetyl-L-serine. L-Serine + Acetyl-CoA <=> O-Acetyl-L-serine + CoA (R00586, EC 2.3.1.30). Catalysed by serine O-acetyltransferase: cysE (ABLB96_13155), epsC (ABLB96_13430).
- Hydrogen sulfide + O-Acetyl-L-serine <=> Acetate + L-Cysteine. O-Acetyl-L-serine + Hydrogen sulfide <=> L-Cysteine + Acetate (R00897, EC 2.5.1.47). Catalysed by cysteine synthase: cysK (ABLB96_03620).
- L-Serine <=> 5,10-Methylenetetrahydromethanopterin. L-Serine + 5,6,7,8-Tetrahydromethanopterin <=> 5,10-Methylenetetrahydromethanopterin + Glycine + H2O (R09099, EC 2.1.2.1). Catalysed by glycine hydroxymethyltransferase: glyA.
- 2-Phospho-D-glycerate <=> 3-Phospho-D-glycerate (R01518, EC 5.4.2.12). Catalysed by 2,3-bisphosphoglycerate-independent phosphoglycerate mutase: gpmI (ABLB96_03835).
- alpha-D-Glucose 6-phosphate <=> beta-D-Fructose 6-phosphate (R02740, EC 5.3.1.9). Catalysed by glucose-6-phosphate isomerase: pgi.
- Toluate <=> cis-1,2-Dihydroxy-4-methylcyclohexa-3,5-diene-1-carboxylate. Toluate + Oxygen + NADPH + H+ <=> cis-1,2-Dihydroxy-4-methylcyclohexa-3,5-diene-1-carboxylate + NADP+ (R05291, EC 1.14.12.-). Catalysed by benzoate/toluate 1,2-dioxygenase subunit alpha: benA; benzoate/toluate 1,2-dioxygenase reductase component: benC.
- 4-Maleylacetoacetate <=> 4-Fumarylacetoacetate (R03181, EC 5.2.1.2). Catalysed by maleylacetoacetate isomerase: maiA (ABLB96_02295).
- 3,4-Dihydroxybenzoate <=> 3-Carboxy-cis,cis-muconate. 3,4-Dihydroxybenzoate + Oxygen <=> 3-Carboxy-cis,cis-muconate (R01631, EC 1.13.11.3). Catalysed by protocatechuate 3,4-dioxygenase, alpha subunit: pcaG (ABLB96_10600); protocatechuate 3,4-dioxygenase, beta subunit: pcaH (ABLB96_10595).
- Benzoate <=> (1R,6S)-1,6-Dihydroxycyclohexa-2,4-diene-1-carboxylate. Benzoate + NADPH + H+ + Oxygen <=> (1R,6S)-1,6-Dihydroxycyclohexa-2,4-diene-1-carboxylate + NADP+ (R05622, EC 1.14.12.10). Catalysed by benzoate/toluate 1,2-dioxygenase subunit alpha: benA; benzoate/toluate 1,2-dioxygenase reductase component: benC.
- S-Formylglutathione <=> Formate. S-Formylglutathione + H2O <=> Formate + Glutathione (R00527, EC 3.1.2.12). Catalysed by S-formylglutathione hydrolase: fghA (ABLB96_05980).
- 3-Hydroxypimeloyl-CoA <=> 3-Oxopimeloyl-CoA. 3-Hydroxypimeloyl-CoA + NAD+ <=> 3-Oxopimeloyl-CoA + NADH + H+ (R05305, EC 1.1.1.35). Catalysed by 3-hydroxyacyl-CoA dehydrogenase / enoyl-CoA hydratase / 3-hydroxybutyryl-CoA epimerase: ABLB96_17890; 3-hydroxyacyl-CoA dehydrogenase / enoyl-CoA hydratase / 3-hydroxybutyryl-CoA epimerase / enoyl-CoA isomerase: fadB.
- 3-Oxopimeloyl-CoA <=> Glutaryl-CoA. 3-Oxopimeloyl-CoA + CoA <=> Glutaryl-CoA + Acetyl-CoA (R05586, EC 2.3.1.16). Catalysed by acetyl-CoA acyltransferase: fadA.
- 5-Hydroxyisourate <=> 5-Hydroxy-2-oxo-4-ureido-2,5-dihydro-1H-imidazole-5-carboxylate. 5-Hydroxyisourate + H2O <=> 5-Hydroxy-2-oxo-4-ureido-2,5-dihydro-1H-imidazole-5-carboxylate (R06601, EC 3.5.2.17). Catalysed by 5-hydroxyisourate hydrolase: uraH (ABLB96_01970).
- (S)-Allantoin <=> Allantoate. (S)-Allantoin + H2O <=> Allantoate (R02425, EC 3.5.2.5). Catalysed by allantoinase: puuE (ABLB96_01960).
- Allantoate <=> (S)-Ureidoglycolate + Urea. Allantoate + H2O <=> (S)-Ureidoglycolate + Urea (R02422, EC 3.5.3.4). Catalysed by allantoicase: alc (ABLB96_01990).
- Urea <=> HCO3- + Ammonia. Urea + 2 H2O <=> HCO3- + 2 Ammonia (R13420, EC 3.5.1.5). Catalysed by urease subunit alpha: ureC (ABLB96_07695); urease subunit gamma: ureA (ABLB96_07680).
- 3'-Phosphoadenylyl sulfate <=> Adenylyl sulfate. 3'-Phosphoadenylyl sulfate + H2O <=> Adenylyl sulfate + Orthophosphate (R00508, EC 3.1.3.7). Catalysed by 3'(2'), 5'-bisphosphate nucleotidase: ABLB96_12455.
- D-Glucose 1-phosphate <=> UDP-glucose. UTP + D-Glucose 1-phosphate <=> Diphosphate + UDP-glucose (R00289, EC 2.7.7.9). Catalysed by UTP--glucose-1-phosphate uridylyltransferase: galU (ABLB96_03045).
- O-Phospho-L-serine <=> L-Serine. O-Phospho-L-serine + H2O <=> L-Serine + Orthophosphate (R00582, EC 3.1.3.3). Catalysed by phosphoserine phosphatase: serB (ABLB96_02130); phosphoserine / homoserine phosphotransferase: thrH (ABLB96_17470).
- (R)-Lactate <=> Pyruvate. (R)-Lactate + NAD+ <=> Pyruvate + NADH + H+ (R00704, EC 1.1.1.28). Catalysed by D-lactate dehydrogenase (quinone): dld (ABLB96_03090).
- Pyridoxamine <=> Pyridoxal. Pyridoxamine + H2O + Oxygen <=> Pyridoxal + Ammonia + Hydrogen peroxide (R01710, EC 1.4.3.5). Catalysed by pyridoxamine 5'-phosphate oxidase: pdxH (ABLB96_01810).
- Pyridoxine <=> Pyridoxal. Pyridoxine + Oxygen <=> Pyridoxal + Hydrogen peroxide (R01711, EC 1.4.3.5). Catalysed by pyridoxamine 5'-phosphate oxidase: pdxH.
- L-Homoserine <=> O-Phospho-L-homoserine. ATP + L-Homoserine <=> ADP + O-Phospho-L-homoserine (R01771, EC 2.7.1.39). Catalysed by phosphoserine / homoserine phosphotransferase: thrH.
- O-Phospho-L-homoserine <=> L-Threonine. O-Phospho-L-homoserine + H2O <=> L-Threonine + Orthophosphate (R01466, EC 4.2.3.1). Catalysed by threonine synthase: thrC (ABLB96_03865).
- N-Succinyl-LL-2,6-diaminoheptanedioate <=> LL-2,6-Diaminoheptanedioate. N-Succinyl-LL-2,6-diaminoheptanedioate + H2O <=> Succinate + LL-2,6-Diaminoheptanedioate (R02734, EC 3.5.1.18). Catalysed by succinyl-diaminopimelate desuccinylase: dapE (ABLB96_17665).
- LL-2,6-Diaminoheptanedioate <=> meso-2,6-Diaminoheptanedioate (R02735, EC 5.1.1.7). Catalysed by diaminopimelate epimerase: dapF (ABLB96_16490).
- L-Fuculose 1-phosphate <=> (S)-Lactaldehyde + Glycerone phosphate. L-Fuculose 1-phosphate <=> Glycerone phosphate + (S)-Lactaldehyde (R02262, EC 4.1.2.17). Catalysed by L-fuculose-phosphate aldolase: ABLB96_03750.
- 2-Carboxy-2,5-dihydro-5-oxofuran-2-acetate <=> 3-Carboxy-cis,cis-muconate (R03307, EC 5.5.1.2). Catalysed by 3-carboxy-cis,cis-muconate cycloisomerase: pcaB (ABLB96_10575).
- 7-Methyl-3-oxo-6-octenoyl-CoA <=> 5-Methylhex-4-enoyl-CoA + Acetyl-CoA. 7-Methyl-3-oxo-6-octenoyl-CoA + CoA <=> 5-Methylhex-4-enoyl-CoA + Acetyl-CoA (R08091, EC 2.3.1.16). Catalysed by acetyl-CoA acyltransferase: fadA.
- (2E)-5-Methylhexa-2,4-dienoyl-CoA <=> 3-Hydroxy-5-methylhex-4-enoyl-CoA. (2E)-5-Methylhexa-2,4-dienoyl-CoA + H2O <=> 3-Hydroxy-5-methylhex-4-enoyl-CoA (R08093, EC 4.2.1.17). Catalysed by 3-hydroxyacyl-CoA dehydrogenase / enoyl-CoA hydratase / 3-hydroxybutyryl-CoA epimerase: ABLB96_17890; 3-hydroxyacyl-CoA dehydrogenase / enoyl-CoA hydratase / 3-hydroxybutyryl-CoA epimerase / enoyl-CoA isomerase: fadB.
- 3-Hydroxy-5-methylhex-4-enoyl-CoA <=> 5-Methyl-3-oxo-4-hexenoyl-CoA. 3-Hydroxy-5-methylhex-4-enoyl-CoA + NAD+ <=> 5-Methyl-3-oxo-4-hexenoyl-CoA + NADH + H+ (R08094, EC 1.1.1.35). Catalysed by 3-hydroxyacyl-CoA dehydrogenase / enoyl-CoA hydratase / 3-hydroxybutyryl-CoA epimerase: ABLB96_17890; 3-hydroxyacyl-CoA dehydrogenase / enoyl-CoA hydratase / 3-hydroxybutyryl-CoA epimerase / enoyl-CoA isomerase: fadB.
- 5-Methyl-3-oxo-4-hexenoyl-CoA <=> 3-Methylcrotonyl-CoA. 5-Methyl-3-oxo-4-hexenoyl-CoA + CoA <=> 3-Methylcrotonyl-CoA + Acetyl-CoA (R08095, EC 2.3.1.16). Catalysed by acetyl-CoA acyltransferase: fadA.
- O-Phospho-L-serine <=> 3-Phosphonooxypyruvate. O-Phospho-L-serine + 2-Oxoglutarate <=> 3-Phosphonooxypyruvate + L-Glutamate (R04173, EC 2.6.1.52). Catalysed by phosphoserine aminotransferase: serC (ABLB96_16405).
- 2,3,4,5-Tetrahydrodipicolinate <=> (2S,4S)-4-Hydroxy-2,3,4,5-tetrahydrodipicolinate. 2,3,4,5-Tetrahydrodipicolinate + NAD+ + H2O <=> (2S,4S)-4-Hydroxy-2,3,4,5-tetrahydrodipicolinate + NADH + H+ (R04198, EC 1.17.1.8). Catalysed by 4-hydroxy-tetrahydrodipicolinate reductase: dapB (ABLB96_02435).
- 2,3,4,5-Tetrahydrodipicolinate <=> (2S,4S)-4-Hydroxy-2,3,4,5-tetrahydrodipicolinate. 2,3,4,5-Tetrahydrodipicolinate + NADP+ + H2O <=> (2S,4S)-4-Hydroxy-2,3,4,5-tetrahydrodipicolinate + NADPH + H+ (R04199, EC 1.17.1.8). Catalysed by 4-hydroxy-tetrahydrodipicolinate reductase: dapB.
- 2,3,4,5-Tetrahydrodipicolinate <=> N-Succinyl-2-L-amino-6-oxoheptanedioate. Succinyl-CoA + 2,3,4,5-Tetrahydrodipicolinate + H2O <=> CoA + N-Succinyl-2-L-amino-6-oxoheptanedioate (R04365, EC 2.3.1.117). Catalysed by 2,3,4,5-tetrahydropyridine-2,6-dicarboxylate N-succinyltransferase: dapD (ABLB96_16155).
- Benzoylacetyl-CoA <=> Benzoyl-CoA. Benzoylacetyl-CoA + CoA <=> Benzoyl-CoA + Acetyl-CoA (R05506, EC 2.3.1.16). Catalysed by acetyl-CoA acyltransferase: fadA.
- 4-Chlorocatechol <=> 3-Chloro-cis,cis-muconate. 4-Chlorocatechol + Oxygen <=> 3-Chloro-cis,cis-muconate (R04258, EC 1.13.11.1). Catalysed by catechol 1,2-dioxygenase: catA.
- Trinitrotoluene <=> 4-Hydroxylamino-2,6-dinitrotoluene. Trinitrotoluene + 2 NADPH + 2 H+ <=> 4-Hydroxylamino-2,6-dinitrotoluene + 2 NADP+ + H2O (R08014, EC 1.-.-.-). Catalysed by nitroreductase / dihydropteridine reductase: nfsB (ABLB96_09430).
- Trinitrotoluene <=> 4-Hydroxylamino-2,6-dinitrotoluene. Trinitrotoluene + 2 NADH + 2 H+ <=> 4-Hydroxylamino-2,6-dinitrotoluene + 2 NAD+ + H2O (R08017, EC 1.-.-.-). Catalysed by nitroreductase / dihydropteridine reductase: nfsB.
- Trinitrotoluene <=> 2-Hydroxylamino-4,6-dinitrotoluene. Trinitrotoluene + 2 NADH + 2 H+ <=> 2-Hydroxylamino-4,6-dinitrotoluene + 2 NAD+ + H2O (R08042, EC 1.-.-.-). Catalysed by nitroreductase / dihydropteridine reductase: nfsB.
- 2-Fluorobenzoate <=> 2-Fluorocyclohexadiene-cis,cis-1,2-diol-1-carboxylate. 2-Fluorobenzoate + NADH + H+ + Oxygen <=> 2-Fluorocyclohexadiene-cis,cis-1,2-diol-1-carboxylate + NAD+ (R08100, EC 1.14.12.10). Catalysed by benzoate/toluate 1,2-dioxygenase subunit alpha: benA; benzoate/toluate 1,2-dioxygenase reductase component: benC.
- 2-Fluorobenzoate <=> 6-Fluorocyclohexadiene-cis,cis-1,2-diol-1-carboxylate. 2-Fluorobenzoate + NADH + H+ + Oxygen <=> 6-Fluorocyclohexadiene-cis,cis-1,2-diol-1-carboxylate + NAD+ (R08101, EC 1.14.12.10). Catalysed by benzoate/toluate 1,2-dioxygenase subunit alpha: benA; benzoate/toluate 1,2-dioxygenase reductase component: benC.
- 3-Fluorocatechol <=> 2-Fluoro-cis,cis-muconate. 3-Fluorocatechol + Oxygen <=> 2-Fluoro-cis,cis-muconate (R08114, EC 1.13.11.1). Catalysed by catechol 1,2-dioxygenase: catA.
- 4-Fluorocatechol <=> 3-Fluoro-cis,cis-muconate. 4-Fluorocatechol + Oxygen <=> 3-Fluoro-cis,cis-muconate (R08115, EC 1.13.11.1). Catalysed by catechol 1,2-dioxygenase: catA.
- 3-Fluorobenzoate <=> 3-Fluorocyclohexadiene-cis,cis-1,2-diol-1-carboxylate. 3-Fluorobenzoate + NADH + Oxygen + H+ <=> 3-Fluorocyclohexadiene-cis,cis-1,2-diol-1-carboxylate + NAD+ (R08108, EC 1.14.12.10). Catalysed by benzoate/toluate 1,2-dioxygenase subunit alpha: benA; benzoate/toluate 1,2-dioxygenase reductase component: benC.
- 3-Fluorobenzoate <=> 5-Fluorocyclohexadiene-cis,cis-1,2-diol-1-carboxylate. 3-Fluorobenzoate + NADH + H+ + Oxygen <=> 5-Fluorocyclohexadiene-cis,cis-1,2-diol-1-carboxylate + NAD+ (R08109, EC 1.14.12.10). Catalysed by benzoate/toluate 1,2-dioxygenase subunit alpha: benA; benzoate/toluate 1,2-dioxygenase reductase component: benC.
- 4-Fluorobenzoate <=> 4-Fluorocyclohexadiene-cis,cis-1,2-diol-1-carboxylate. 4-Fluorobenzoate + NADH + H+ + Oxygen <=> 4-Fluorocyclohexadiene-cis,cis-1,2-diol-1-carboxylate + NAD+ (R08110, EC 1.14.12.10). Catalysed by benzoate/toluate 1,2-dioxygenase subunit alpha: benA; benzoate/toluate 1,2-dioxygenase reductase component: benC.
- Tetrachlorocatechol <=> Tetrachloro-cis,cis-muconate. Tetrachlorocatechol + Oxygen <=> Tetrachloro-cis,cis-muconate (R09134, EC 1.13.11.1). Catalysed by catechol 1,2-dioxygenase: catA.
- Methanesulfonic acid <=> Sulfite. Methanesulfonic acid + Reduced FMN + Oxygen <=> FMN + Sulfite + H2O + Formaldehyde (R10206, EC 1.14.14.34, 1.14.14.5). Catalysed by alkanesulfonate monooxygenase: ssuD (ABLB96_02860).
- 3,24-Dioxocholest-4-en-26-oyl-CoA <=> 3-Oxochol-4-en-24-oyl-CoA. 3,24-Dioxocholest-4-en-26-oyl-CoA + CoA <=> 3-Oxochol-4-en-24-oyl-CoA + Propanoyl-CoA (R13467, EC 2.3.1.16). Catalysed by acetyl-CoA acyltransferase: fadA.
- 3,22-Dioxochol-4-en-24-oyl-CoA <=> 3-Oxopregnene-20-carboxyl-CoA. 3,22-Dioxochol-4-en-24-oyl-CoA + CoA <=> 3-Oxopregnene-20-carboxyl-CoA + Acetyl-CoA (R13471, EC 2.3.1.16). Catalysed by acetyl-CoA acyltransferase: fadA.
- 3-[(3aS,4S,5R,7aS)-5-Hydroxy-7a-methyl-1-oxooctahydro-1H-inden-4-yl]-3-oxopropanoyl-CoA <=> (3aS,4S,5R,7aS)-5-Hydroxy-7a-methyl-1-oxooctahydro-1H-indene-4-carboxyl-CoA + Acetyl-CoA. 3-[(3aS,4S,5R,7aS)-5-Hydroxy-7a-methyl-1-oxooctahydro-1H-inden-4-yl]-3-oxopropanoyl-CoA + CoA <=> (3aS,4S,5R,7aS)-5-Hydroxy-7a-methyl-1-oxooctahydro-1H-indene-4-carboxyl-CoA + Acetyl-CoA (R13479, EC 2.3.1.16). Catalysed by acetyl-CoA acyltransferase: fadA.
- 9-Carboxy-6-methyl-3,7-dioxononanoyl-CoA <=> 7-Carboxy-4-methyl-5-oxoheptanoyl-CoA. 9-Carboxy-6-methyl-3,7-dioxononanoyl-CoA + CoA <=> 7-Carboxy-4-methyl-5-oxoheptanoyl-CoA + Acetyl-CoA (R13483, EC 2.3.1.16). Catalysed by acetyl-CoA acyltransferase: fadA.

Other genes on the map
- prpB (ABLB96_03105): methylisocitrate lyase [K03417; EC 4.1.3.30]
- sfnG (ABLB96_01745): dimethylsulfone monooxygenase [K17228; EC 1.14.14.35]

Name of this pathway: Microbial metabolism in diverse environments - Acinetobacter chenhuanii
KEGG pathway achu01120
Class: Pathway map

Modules complete in this genome
- Pentose phosphate pathway, non-oxidative phase, fructose-6P => ribose-5P (M00007)
- Phosphate acetyltransferase-acetate kinase pathway, acetyl-CoA => acetate (M00579)
- Methylcitrate cycle (M00982)
